One subsystem of lane821s003044_shovill (franciscozorrilla/soil_auxo), a genome-scale metabolic model of an organism or community that the file does not name: 13 reactions and 12 genes.
The model file names no subsystems; reactions are grouped by the subsystem or pathway that their identifiers have in BiGG, VMH, KEGG or MetaCyc, so a group may be only a fragment of its pathway.

- H2O + NAD+ + Propanal -> 2 H+ + NADH + Propionate (n-C3:0) in the cytosol. Aldehyde dehydrogenase  propanal  NAD, encoded by contig00006_85. MetaNetX MNXR95751.
- Aminoacetaldehyde C2H5NO + H2O + NAD+ -> Glycine + 2 H+ + NADH in the cytosol. Aldehyde dehydrogenase  aminoacetaldehyde  NAD, encoded by contig00006_85. MetaNetX MNXR95752.
- H2O + Hexanal + NAD+ -> 2 H+ + Hexanoate (n-C6:0) + NADH in the cytosol. Aldehyde dehydrogenase  hexanal  NAD (EC 1.2.1.3, 1.2.1.36, 1.2.1.48, 1.2.1.5), encoded by contig00006_85. MetaNetX MNXR95758.
- L-Arabinose + H+ + NADPH <-> L Arabinitol + NADP+ in the cytosol. Arabinose reductase (EC 1.1.1.2, 1.1.1.21), encoded by contig00001_104. MetaNetX MNXR95911.
- Formamide + H2O -> Formate + Ammonium in the cytosol. FORAMD (EC 3.5.1.49), encoded by contig00030_3. Rhea 21948, 21949; KEGG R00524; MetaNetX MNXR99615.
- D Galactarate -> 5 Dehydro 4 deoxy D glucarate + H2O in the cytosol. Galactarate dehydratase (EC 4.2.1.42), encoded by contig00002_79. Rhea 16005, 16006; KEGG R05608; MetaNetX MNXR99955.
- 5 Dehydro 4 deoxy D glucarate + H+ -> 2 5 Dioxopentanoate + CO2 + H2O in the cytosol. 5 dehydro 4 deoxyglucarate dehydratase, encoded by contig00031_65. MetaNetX MNXR97069.
- 5 Dehydro 4 deoxy D glucarate -> 2 Hydroxy 3 oxopropanoate + Pyruvate in the cytosol. 5 dehydro 4 deoxyglucarate aldolase (EC 4.1.2.20), no gene assigned. Rhea 27726, 27727; KEGG R02754; MetaNetX MNXR100219.
- (R)-Glycerate + NAD+ <-> 2 Hydroxy 3 oxopropanoate + H+ + NADH in the cytosol. 2 hydroxy 3 oxopropionate reductase  NAD (EC 1.1.1.60), encoded by contig00049_7. Rhea 18845, 18846; KEGG R01745; MetaNetX MNXR100682.
- D-Glucarate -> 5 Dehydro 4 deoxy D glucarate + H2O in the cytosol. Glucarate dehydratase (EC 4.2.1.40), encoded by contig00001_293. Rhea 14573, 14574; KEGG R02752; MetaNetX MNXR100220.
- 2-Inosose + ATP -> ADP + Dihydroxyacetone phosphate + 2 H+ + Malonate semialdehyde in the cytosol. Inositol catabolic reactions  lumped, encoded by contig00006_194 and contig00006_195 and contig00006_196. MetaNetX MNXR100843.
- Dextrin + 2 H2O -> 2 D-Glucose in the cytosol. Maltodextrin glucosidase  dextrin, encoded by contig00035_35. MetaNetX MNXR101624.
- H+ + L-tartrate -> CO2 + (R)-Glycerate in the cytosol. Tartrate decarboxylase (EC 4.1.1.73), encoded by contig00003_27. Rhea 13317, 13318; KEGG R01751; MetaNetX MNXR104719.

Subsystem: Carbohydrates and related molecules